VITAMIN B2 METABOLISM in an organism or community that the file does not name
Subsystem of Reduced_model_CF_ZeLa_P8_Bio147 (LewisLabUCSD/iCHO3K), a genome-scale metabolic model of an organism or community that the file does not name. It holds 5 reactions and 5 genes.

1. FAD diphosphatase, EC 3.6.1.18, 3.6.1.9
   h2o + FAD → 2 H+ + fmn c17h19n4o9p + amp c10h12n5o7p  (extracellular space)
   Genes: Enpp1

2. Ferroxidase, EC 1.16.3.1
   4 H+ + o2 + 4 iron (fe2+) → 2 h2o + 4 iron (fe3+)  (cytosol)
   Genes: Heph

3. acid phosphatase (FMN), EC 3.1.3.102, 3.1.3.2
   h2o + fmn c17h19n4o9p → phosphate + riboflavin c17h20n4o6  (cytosol)
   Genes: Acp1

4. riboflavin kinase, EC 2.7.1.26
   atp c10h12n5o13p3 + riboflavin c17h20n4o6 → H+ + adp c10h12n5o10p2 + fmn c17h19n4o9p  (cytosol)
   Genes: Rfk

5. FMN adenylyltransferase, EC 2.7.7.2
   atp c10h12n5o13p3 + H+ + fmn c17h19n4o9p → diphosphate + FAD  (cytosol)
   Genes: Flad1

Genes: Acp1, Enpp1, Heph, Flad1, Rfk